Vitamins & Cofactor Biosynthesis in an organism or community that the file does not name
Subsystem of bin9.mdl (vicru93/Community-scale-metabolic-modelling-in-AD), a genome-scale metabolic model of an organism or community that the file does not name. It holds 3 reactions.
The model file names no subsystems; reactions are grouped by the subsystem or pathway that their identifiers have in BiGG, VMH, KEGG or MetaCyc, so a group may be only a fragment of its pathway.

reaction | equation | compartment | EC | gene rule | PMID
7,8-didemethyl-8-hydroxy-5-deazariboflavin synthetase | H2O + 2 NADP + p-hydroxyphenylpyruvate + 4--1-D-Ribitylamino-5-aminouracil -> 2 NADPH + NH3 + 2 H+ + Oxalate + 7,8-didemethyl-8-hydroxy-5-deazariboflavin | cytosol | - | - | -
2-phospho-L-lactate synthase | GTP + L-Lactate -> GDP + H+ + 2-phospho-L-lactate | cytosol | - | - | -
LPPG synthetase | 2-phospho-L-lactate + GTP -> PPi + lactyl-(2)-diphospho-(5')-guanosine | cytosol | - | - | -